L_acidophilus_La_14 (BioSystemsUM/lab_models): Reactions with no subsystem
Organism: an organism or community that the file does not name
53 reactions and 70 genes.

reaction | equation | compartment | EC | gene rule | PMID
HODR8: 3R 3 Hydroxyoctadecanoyl acyl carrier protein NADP oxidoreductase | 3 Oxooctadecanoyl acp + H+ + NADPH => 3R 3 Hydroxyoctadecanoyl acyl carrier protein + NADP+ | cytoplasm | - | LA14_0690 | -
HDER4: 3R 3 Hydroxydecanoyl acyl carrier protein NADP oxidoreductase | (R)-3-Hydroxydecanoyl-acyl-carrier protein + NADP+ <=> 3-Oxodecanoyl-acyl-carrier protein + H+ + NADPH | cytoplasm | - | LA14_0690 | -
HBUR1: 3R 3 Hydroxybutanoyl acyl carrier protein NADP oxidoreductase | (R)-3-Hydroxybutanoyl-acyl-carrier protein + NADP+ <=> Acetoacetyl-ACP + H+ + NADPH | cytoplasm | - | LA14_0690 | -
MALLAC: Malolactic enzyme | H+ + L-Malate => CO2 + L-Lactate | cytoplasm | - | LA14_1089 | -
HDDR5: 3R 3 Hydroxydodecanoyl acyl carrier protein NADP oxidoreductase | (R)-3-Hydroxydodecanoyl-acyl-carrier protein + NADP+ <=> 3-Oxododecanoyl-acyl-carrier protein + H+ + NADPH | cytoplasm | - | LA14_0690 | -
HHDR7: 3R 3 Hydroxypalmitoyl acyl carrier protein NADP oxidoreductase | R-3-hydroxypalmitoyl-acyl-carrier protein + NADP+ <=> 3-Oxohexadecanoyl-acyl-carrier protein + H+ + NADPH | cytoplasm | - | LA14_0690 | -
R01441: ATP + Cellobiose => ADP + 6-Phospho-beta-D-glucosyl-(1,4)-D-glucose | ATP + Cellobiose => 6-Phospho-beta-D-glucosyl-(1,4)-D-glucose + ADP + H+ | cytoplasm | - | LA14_1365 | -
e_Protein: e-Protein reaction | 0.328296 L-Alanyl-tRNA(Ala) + 0.345713 L-Arginyl-tRNA(Arg) + 0.544204 L-Asparaginyl-tRNA(Asn) + 0.462014 L-Aspartyl-tRNA(Asp) + 0.0503712 L-Cysteinyl-tRNA(Cys) + 0.354504 L-Glutaminyl-tRNA(Gln) + 0.527596 L-Glutamyl-tRNA(Glu) + 0.56979 Glycyl-tRNA(Gly) + 0.189172 L-Histidyl-tRNA(His) + 0.729902 L-Isoleucyl-tRNA(Ile) + 0.844574 L-Leucyl-tRNA(Leu) + 0.675219 L-Lysine-tRNA (Lys) + 0.248125 L-Methionyl-tRNA (Met) + 0.401801 L-Phenylalanyl-tRNA(Phe) + 0.331015 L-Prolyl-tRNA(Pro) + 0.548335 L-Seryl-tRNA(Ser) + 0.536375 L-Threonyl-tRNA(Thr) + 0.0969157 L-Tryptophanyl-tRNA(Trp) + 0.363519 L-Tyrosyl-tRNA(Tyr) + 0.628984 L-Valyl-tRNA(Val) => e-Protein + 8.77642 H2O + 0.328296 TRNA(Ala) + 0.345713 TRNA(Arg) + 0.544204 TRNA Asn C10H17O10PR2 + 0.462014 TRNA(Asp) + 0.0503712 TRNA(Cys) + 0.354504 TRNA(Gln) + 0.527596 TRNA (Glu) + 0.56979 TRNA(Gly) + 0.189172 TRNA(His) + 0.729902 TRNA(Ile) + 0.844574 TRNA(Leu) + 0.675219 TRNA(Lys) + 0.248125 TRNA(Met) + 0.401801 TRNA(Phe) + 0.331015 TRNA(Pro) + 0.548335 TRNA(Ser) + 0.536375 TRNA(Thr) + 0.0969157 TRNA(Trp) + 0.363519 TRNA(Tyr) + 0.628984 TRNA(Val) | cytoplasm | - | - | -
e_Biomass: e-Biomass reaction L acidophilus | 0.145 e-Peptidoglycan + 0.114 e-Exopolysaccharide + 0.08 e-Lipoteichoic acid + 0.138 e-Teichoic acid + 21.37 ATP + 0.066 e-Cofactor + 0.019 e-DNA + 0.063 e-Lipid + 0.285 e-Protein + 0.09 e-RNA + 21.37 H2O => 21.37 ADP + e-Biomass + 21.37 H+ + 21.37 Phosphate | cytoplasm | - | - | -
NADHPO: NADH peroxidase | Hydrogen peroxide + H+ + NADH => 2 H2O + NAD+ | cytoplasm | 1.11.1.1 | LA14_1398 | -
e_Exopolysaccharide: e-EPS reaction | 0.645868 UDP-N-acetyl-D-glucosamine + 1.9376 UDPglucose + 1.18409 UDPgalactose => e-Exopolysaccharide + 3.1217 H2O + 3.1217 UDP + 0.645868 UMP | cytoplasm | - | LA14_1740 and LA14_1739 and LA14_1738 and LA14_1737 and LA14_1736 and LA14_1735 and LA14_1727 and epsJ and epsJ and LA14_1730 and LA14_1731 and LA14_1732 and LA14_1733 and LA14_1734 | -
r1109: Citrate oxaloacetate-lyase ((pro-3S)-CH2COO- -->acetate) Citrate cycle (TCA cycle) EC:4.1.3.6 | Citrate <=> Acetate + Oxaloacetate | cytoplasm | 4.1.3.6 | LA14_0937 or LA14_0938 | -
MPL_1: Maltose phosphorylase | Maltose + Phosphate => Beta D Glucose 1 phosphate + Beta-D-Glucose | cytoplasm | - | LA14_1861 | -
GDH2: Glucose 1-dehydrogenase (NADPH) | Beta-D-Glucose + NADP+ => D Glucono 1 5 lactone + H+ + NADPH | cytoplasm | - | LA14_1110 | -
e_Teichoic_acid: e-Teichoic acid reaction | 1.5253 D-Alanine + 4.57589 CDPglycerol + 0.101686 UDP-N-acetyl-D-glucosamine + 0.101686 UDP-N-acetyl-D-mannosamine + 1.5253 UDPglucose => e-Teichoic acid + 4.57589 CMP + 7.72816 H2O + 1.62698 UDP + 0.101686 UMP | cytoplasm | - | LA14_0695 and LA14_0545 and LA14_0550 | -
R11636: CTP + Formate => dCTP + CO2 + H2O | CTP + Formate + H+ => CO2 + DCTP + H2O | cytoplasm | - | LA14_0160 | -
e_DNA: e-DNA reaction | 1.06773 DATP + 0.552189 DCTP + 0.571028 DGTP + 1.05583 DTTP => e-DNA + 3.24678 Diphosphate | cytoplasm | - | - | -
GP4GH1: Gp4Ghydrolase,assymetrically | P1,P4-Bis(5-guanosyl) tetraphosphate + H2O => GMP + GTP + 2 H+ | cytoplasm | - | LA14_0493 | -
GALM: Aldose 1 epimerase | Beta D-Galactose <=> Alpha D galactose | cytoplasm | - | galM | -
XP4XH1: Xp4Xhydrolase,asymmetrically | H2O + P1,P4-Bis(5-xanthosyl)tetraphosphate => 2 H+ + Xanthosine 5-phosphate + XTP | cytoplasm | - | LA14_0493 | -
R12240: Acyl-[acyl-carrier protein] + Orthophosphate <=> Acyl phosphate + Acyl-carrier protein | Acyl-[acyl-carrier protein] + Phosphate <=> Acyl carrier protein + Acyl phosphate | cytoplasm | - | LA14_1309 | -
HHYR2: 3R 3 Hydroxyhexanoyl acyl carrier protein NADP oxidoreductase | (R)-3-Hydroxyhexanoyl-acyl-carrier protein + NADP+ <=> 3-Oxohexanoyl-acyl-carrier protein + H+ + NADPH | cytoplasm | - | LA14_0690 | -
R09381: Acyl-[acyl-carrier protein] + 1-Acyl-sn-glycerol 3-phosphate => Acyl-carrier protein + Phosphatidate | Acyl-[acyl-carrier protein] + 1 Acyl sn glycerol 3 phosphate L acidophilus => Acyl carrier protein + Phosphatidate L acidophilus | cytoplasm | - | LA14_1275 | -
PHCYT_La: Phosphatidate cytidylyltransferase L acidophilus | CTP + H+ + Phosphatidate L acidophilus <=> CDPdiacylglycerol L acidophilus + Diphosphate | cytoplasm | - | LA14_1268 | -
PGSA_La: Phosphatidylglycerol synthase L acidophilus | CDPdiacylglycerol L acidophilus + Glycerol 3-phosphate => CMP + H+ + Phosphatidylglycerophosphate L acidophilus | cytoplasm | - | LA14_0692 | -
PGPP_La: Phosphatidyl glycerol phosphate phosphatase L acidophilus | H2O + Phosphatidylglycerophosphate L acidophilus => Phosphatidylglycerol L acidophilus + Phosphate | cytoplasm | - | LA14_1609 | -
CLPNS_La: Cardiolipin Synthase L acidophilus | 2 Phosphatidylglycerol L acidophilus => Cardiolipin L acidophilus + Glycerol | cytoplasm | - | LA14_0120 or LA14_1240 | -
e_Lipid: e-Lipid reaction | 0.0544817 Cardiolipin L acidophilus + 0.0408612 1 lysyl phosphatidyl glycerol L acidophilus + 1.18498 Phosphatidylglycerol L acidophilus => e-Lipid | cytoplasm | - | - | -
LPGS_La: Lysylphosphatidyl glycerol synthetase L acidophilus | L-Lysine-tRNA (Lys) + Phosphatidylglycerol L acidophilus => 1 lysyl phosphatidyl glycerol L acidophilus + TRNA(Lys) | cytoplasm | - | LA14_0473 | -
e_Lipoteichoic_acid: e-Lipoteichoic acid reaction | 0.203297 D-Glc-(1,6)-alpha-D-Gal-(1,2)-alpha-D-Glc-(1,3)-1,2-diacylglycerol + 2.50406 D-Alanine + 4.45826 Phosphatidylglycerol L acidophilus => 4.45826 1,2-Diacyl-sn-glycerol + e-Lipoteichoic acid + 6.96231 H2O | cytoplasm | - | LA14_0474 and LA14_0773 | -
UGT1_La: UDP glucosyltransferase monoglucosyl L acidophilus | 1,2-Diacyl-sn-glycerol + UDPglucose => 1,2-Diacyl-3-alpha-D-glucosyl-sn-glycerol + H+ + UDP | cytoplasm | - | LA14_0471 | -
R10865: UDP-alpha-D-galactose + 1,2-Diacyl-3-alpha-D-glucosyl-sn-glycerol => UDP + Galactosylglucosyldiacylglycerol | 1,2-Diacyl-3-alpha-D-glucosyl-sn-glycerol + UDPgalactose => Galactosylglucosyldiacylglycerol + H+ + UDP | cytoplasm | - | LA14_1499 or LA14_1735 | -
glycolipid: Galactosylglucosyldiacylglycerol + UDP-glucose => UDP + Glycolipid | Galactosylglucosyldiacylglycerol + UDPglucose => D-Glc-(1,6)-alpha-D-Gal-(1,2)-alpha-D-Glc-(1,3)-1,2-diacylglycerol + H+ + UDP | cytoplasm | - | - | -
SUCP: SUCROSE-PHOSPHORYLASE-RXN | Phosphate + Sucrose <=> Beta-D-fructose + D-Glucose 1-phosphate | cytoplasm | - | LA14_0533 or LA14_1436 | -
R02813: (R)-10-Hydroxystearate <=> (9Z)-Octadecenoic acid + H2O | (R)-10-Hydroxystearate <=> H2O + Octadecenoate (n-C18:1) | cytoplasm | - | LA14_0588 or LA14_0679 | -
e_Fatty_acid: e-Fatty acid reaction | 0.108 Lactobacillic acid + 0.388 Hexadecanoate (n-C16:0) + 0.087 Hexadecenoic acid + 0.03 Octadecanoate (n-C18:0) + 0.361 Octadecenoate (n-C18:1) + 0.025 Tetradecanoic acid => Fatty acid | cytoplasm | - | - | -
FAK: Fatty acid kinase | Fatty acid + ATP => Acyl phosphate + ADP | cytoplasm | - | LA14_1311 | -
CFAS180: Cyclopropane fatty acid synthase n180 | S-Adenosyl-L-methionine + Octadecenoate (n-C18:1) => Lactobacillic acid + S-Adenosyl-L-homocysteine | cytoplasm | - | LA14_1276 | -
HTDR6: 3R 3 Hydroxytetradecanoyl acyl carrier protein NADP oxidoreductase | (R)-3-Hydroxytetradecanoyl-acyl-carrier protein + NADP+ <=> 3-Oxotetradecanoyl-acyl-carrier protein + H+ + NADPH | cytoplasm | - | LA14_0690 | -
R04238: N-Formylmethionyl-tRNA + H2O => N-Formylmethionine + tRNA(met) | N-Formylmethionyl-tRNA + H2O => N Formyl L methionine + H+ + TRNA(Met) | cytoplasm | - | LA14_0265 | -
UP4UH1: Up4Uhydrolase,asymmetrically | H2O + P1,P4-Bis(5-uridyl)tetraphosphate => 2 H+ + UMP + UTP | cytoplasm | - | LA14_0493 | -
e_RNA: e-RNA reaction | 0.803987 ATP + 0.692839 CTP + 0.913227 GTP + 0.691631 UTP => e-RNA + 3.10168 Diphosphate | cytoplasm | - | - | -
R11635: UTP + Formate => dUTP + CO2 + H2O | Formate + H+ + UTP => CO2 + DUTP + H2O | cytoplasm | - | LA14_0160 | -
HOCR3: 3R 3 Hydroxyoctanoyl acyl carrier protein NADP oxidoreductase | (R)-3-Hydroxyoctanoyl-acyl-carrier protein + NADP+ <=> 3-Oxooctanoyl-acyl-carrier protein + H+ + NADPH | cytoplasm | - | LA14_0690 | -
MAL6PG_1: Maltose 6 phosphate glucosidase | H2O + Maltose 6-phosphate => Alpha-D-glucose 6 phosphate + Alpha D-glucose | cytoplasm | - | LA14_1690 | -
R11634: ATP + Formate => dATP + CO2 + H2O | ATP + Formate + H+ => CO2 + DATP + H2O | cytoplasm | - | LA14_0160 | -
FGFT: N2-Formyl-N1-(5-phospho-D-ribosyl)glycinamide formyltransferase | N1-(5-Phospho-D-ribosyl)glycinamide + H2O + 5,10-Methenyltetrahydrofolate => N2-Formyl-N1-(5-phospho-D-ribosyl)glycinamide + 2 H+ + 5,6,7,8-Tetrahydrofolate | cytoplasm | - | LA14_1545 | -
e_Cofactor: e-Cofactor reaction | 0.193062 S-Adenosyl-L-methionine + 0.100221 CoA + 0.0979226 FAD + 0.168564 FMN + 0.115773 NAD+ + 0.103333 NADP+ + 0.35087 (R)-Pantothenate + 0.872624 Putrescine + 0.311251 Pyridoxal 5-phosphate + 0.204385 Riboflavin + 0.529606 Spermidine + 0.172694 5,6,7,8-Tetrahydrofolate + 0.0829572 Undecaprenyl diphosphate => e-Cofactor | cytoplasm | - | - | -
R11319: Thiamin diphosphate + ADP <=> Thiamin triphosphate + AMP | ADP + Thiamine diphosphate <=> AMP + Thiamin triphosphate | cytoplasm | - | LA14_0308 or LA14_1154 | -
e_Peptidoglycan: e-Peptidoglycan reaction | 1.51145 D-Alanine + 1.00763 L-Alanine + 1.00763 D-Aspartate + 1.00763 D-Glutamate + 1.00763 L-Lysine + 1.00763 UDP-N-acetyl-D-glucosamine + 1.00763 UDP-N-acetylmuramate => e-Peptidoglycan + 7.5572 H2O + 2.0153 UDP | cytoplasm | - | LA14_1019 or LA14_1170 or LA14_1571 or LA14_0832 or LA14_0833 or LA14_0807 or LA14_0138 or LA14_0857 or LA14_0230 or LA14_1584 or LA14_1809 or LA14_0831 or LA14_0735 or LA14_0259 | -
NOX: NADH oxidase | H+ + NADH + O2 => Hydrogen peroxide + NAD+ | cytoplasm | 1.6.3.1, 1.6.3.3 | LA14_1416 and LA14_1419 | -
R11633: GTP + Formate => dGTP + CO2 + H2O | Formate + GTP + H+ => CO2 + DGTP + H2O | cytoplasm | - | LA14_0160 | -
HCGAL: Hydrogen-carbonate:L-glutamine amido-ligase | 2 ATP + L-Glutamine + H2O + Bicarbonate => 2 ADP + Carbamoyl phosphate + L-Glutamate + 2 H+ + Phosphate | cytoplasm | - | LA14_1161 or LA14_1377 or LA14_1160 or LA14_1378 | -